Drug metabolism in Homo sapiens (part 2 of 4)
Subsystem of blankName (saracardoso/Metabolic_Models), a genome-scale metabolic model of Homo sapiens. It holds 572 reactions and 55 genes.

reaction | equation | compartment | EC | gene rule | PMID
isomerization of pravastatin to 6-epi-pravastatin in hepatocytes | pravastatin → 6-epipravastatin | cytosol | - | - | 9929499, 1680649, 11192473, 9804052 Closed in the default model.
efflux of 6-epipravastatin into bile | ATP [cytosol] + H2O [cytosol] + 6-epipravastatin [cytosol] → ADP [cytosol] + H+ [cytosol] + Pi [cytosol] + 6-epipravastatin [extracellular] | several | - | ABCC2 or ABCB11 or ABCG2 | 16714062, 17177112
6-epi-pravastatin exit into portal blood | 6-epipravastatin [cytosol] → 6-epipravastatin [extracellular] | several | - | - | 11192473 Closed in the default model.
pravastatin efflux into lumen for excretion into feces | ATP [cytosol] + H2O [cytosol] + pravastatin [cytosol] → ADP [cytosol] + H+ [cytosol] + Pi [cytosol] + pravastatin [extracellular] | several | - | ABCC2 or ABCG2 | 17177112 Closed in the default model.
uptake of pravastatin by enterocytes via proton coupled mechanism | H+ [extracellular] + pravastatin [extracellular] → H+ [cytosol] + pravastatin [cytosol] | several | - | - | 11192473, 1680649, 11192473 Closed in the default model.
pravastatin exit into portal blood | pravastatin [cytosol] → pravastatin [extracellular] | several | - | - | 11192473 Closed in the default model.
PVSitr | pravastatin [cytosol] ⇌ pravastatin [endoplasmic reticulum] | several | - | - | -
conversion of pravastatin to 3-alpha-5-beta-dihydroxy pravastatin in entercoytes | H+ + 2 NADPH + 2 O2 + pravastatin → 2 H2O + 2 NADP+ + 3'-alpha,5'beta-dihydroxy-pravastatin / 3'-alpha5'beta6'beta-trihydroxy pravastatin | endoplasmic reticulum | 1.14.13.- | CYP3A4 | 9929499, 1680649, 9804052, 11192473 Closed in the default model.
35DHPVSitr | 3'-alpha,5'beta-dihydroxy-pravastatin / 3'-alpha5'beta6'beta-trihydroxy pravastatin [endoplasmic reticulum] → 3'-alpha,5'beta-dihydroxy-pravastatin / 3'-alpha5'beta6'beta-trihydroxy pravastatin [cytosol] | several | - | - | - Closed in the default model.
3-alpha-5-beta-dihydroxy pravastatin exit into portal blood | 3'-alpha,5'beta-dihydroxy-pravastatin / 3'-alpha5'beta6'beta-trihydroxy pravastatin [cytosol] ⇌ 3'-alpha,5'beta-dihydroxy-pravastatin / 3'-alpha5'beta6'beta-trihydroxy pravastatin [extracellular] | several | - | - | 11192473
oxidation of pravastatin to 3-hydroxy pravastatin in hepatocytes | H+ + NADPH + O2 + pravastatin → H2O + NADP+ + 3'-S-hydroxy-pravastatin | endoplasmic reticulum | 1.14.13.-, 1.14.13.30 | CYP3A4 or CYP4F2 or CYP4F3 | 9929499, 1680649, 9804052, 11192473 Closed in the default model.
3HPVSitr | 3'-S-hydroxy-pravastatin [endoplasmic reticulum] → 3'-S-hydroxy-pravastatin [cytosol] | several | - | - | - Closed in the default model.
efflux of 3-S-hydroxy-pravastatin into bile | ATP [cytosol] + H2O [cytosol] + 3'-S-hydroxy-pravastatin [cytosol] → ADP [cytosol] + H+ [cytosol] + Pi [cytosol] + 3'-S-hydroxy-pravastatin [extracellular] | several | - | ABCC2 or ABCB11 or ABCG2 | 16714062, 17177112 Closed in the default model.
3-hydroxy pravastatin exit into portal blood | 3'-S-hydroxy-pravastatin [cytosol] → 3'-S-hydroxy-pravastatin [extracellular] | several | - | - | 11192473 Closed in the default model.
3HPVSCOAhc | ATP + CoA + 3'-S-hydroxy-pravastatin → AMP + PPi + 3'-S-hydroxy-pravastatin-CoA | cytosol | - | - | -
3HPVSCOAitm | 3'-S-hydroxy-pravastatin-CoA [mitochondria] ⇌ 3'-S-hydroxy-pravastatin-CoA [cytosol] | several | - | - | -
3HPVSCOAitx | 3'-S-hydroxy-pravastatin-CoA [cytosol] → 3'-S-hydroxy-pravastatin-CoA [peroxisome] | several | - | - | - Closed in the default model.
beta oxidation of 3-S-hydroxy-pravastatin-CoA to tetranor-CoA in hepatocytes, peroxisomes | 2 CoA + 2 H2O + 2 NAD+ + O2 + 3'-S-hydroxy-pravastatin-CoA → 2 acetyl-CoA + 2 H+ + 2 H2O2 + 2 NADH + 3'-S-hydroxy-pravastatin-tetranor-CoA | peroxisome | 1.3.3.6, 4.2.1.17, 1.1.1.35, 2.3.1.16 | ACAA1 or EHHADH or HSD17B4 or ACOX1 | 1680649 Closed in the default model.
3HPVSTETCOAitx | 3'-S-hydroxy-pravastatin-tetranor-CoA [peroxisome] → 3'-S-hydroxy-pravastatin-tetranor-CoA [cytosol] | several | - | - | - Closed in the default model.
oxidation of pravastatin to desacyl pravastatin in hepatocytes | 6 H+ + NADPH + 5 SAH + pravastatin → 2 H2O + NADP+ + 5 SAM + desacyl dehydro-pravastatin | endoplasmic reticulum | 1.14.13.- | CYP3A4 | 9929499, 1680649, 9804052, 11192474
DSPVSitr | desacyl dehydro-pravastatin [endoplasmic reticulum] ⇌ desacyl dehydro-pravastatin [cytosol] | several | - | - | -
efflux of desacyl dehydro-pravastatin into bile | ATP [cytosol] + H2O [cytosol] + desacyl dehydro-pravastatin [cytosol] → ADP [cytosol] + H+ [cytosol] + Pi [cytosol] + desacyl dehydro-pravastatin [extracellular] | several | - | ABCC2 or ABCB11 or ABCG2 | 16714062, 17177112 Closed in the default model.
exit of desacyl dehydro-pravastatin into hepatic vein | desacyl dehydro-pravastatin [cytosol] ⇌ desacyl dehydro-pravastatin [extracellular] | several | - | - | 1680649, 11192473, 9804052, 16714062, 18563955
glucuronidation of pravastatin in hepatocytes | UDP-glucuronate + pravastatin → H+ + UDP + pravastatin glucuronide | endoplasmic reticulum | - | - | 1680649, 11950779 Closed in the default model.
PVSGLUCitr | pravastatin glucuronide [endoplasmic reticulum] → pravastatin glucuronide [cytosol] | several | - | - | - Closed in the default model.
efflux of pravastatin glucuronide into bile | ATP [cytosol] + H2O [cytosol] + pravastatin glucuronide [cytosol] → ADP [cytosol] + H+ [cytosol] + Pi [cytosol] + pravastatin glucuronide [extracellular] | several | - | ABCC2 or ABCB11 or ABCG2 | 16714062, 17177112 Closed in the default model.
exit of pravastatin glucuronide into hepatic vein | pravastatin glucuronide [cytosol] → pravastatin glucuronide [extracellular] | several | - | - | 1680649, 11192473, 9804052, 16714062, 18563955 Closed in the default model.
formation of triol metabolite of pravastatin in hepatocytes | 2 H+ + 2 NADPH + 2 O2 + pravastatin → H2O2 + 2 NADP+ + triol metabolite of pravastatin | endoplasmic reticulum | 1.14.13.- | CYP3A4 | 9929499, 1680649, 9804052, 11192474 Closed in the default model.
oxidation of triol metabolite to 3-keto-5,6,-dihydroxy-pravastatin in hepatocytes | H+ + NADPH + O2 + triol metabolite of pravastatin → 2 H2O + NADP+ + 3-keto-5,6,-dihydroxy-pravastatin | endoplasmic reticulum | 1.14.13.- | CYP3A4 | 9929499, 1680649, 9804052, 11192474 Closed in the default model.
56DHPVSitr | 3-keto-5,6,-dihydroxy-pravastatin [endoplasmic reticulum] → 3-keto-5,6,-dihydroxy-pravastatin [cytosol] | several | - | - | - Closed in the default model.
efflux of 3-keto-5,6,-dihydroxy-pravastatin into bile | ATP [cytosol] + H2O [cytosol] + 3-keto-5,6,-dihydroxy-pravastatin [cytosol] → ADP [cytosol] + H+ [cytosol] + Pi [cytosol] + 3-keto-5,6,-dihydroxy-pravastatin [extracellular] | several | - | ABCC2 or ABCB11 or ABCG2 | 16714062, 17177112 Closed in the default model.
exit of 3-keto-5,6,-dihydroxy-pravastatin into hepatic vein | 3-keto-5,6,-dihydroxy-pravastatin [cytosol] → 3-keto-5,6,-dihydroxy-pravastatin [extracellular] | several | - | - | 1680649, 11192473, 9804052, 16714062, 18563955 Closed in the default model.
TRIPVSitr | triol metabolite of pravastatin [endoplasmic reticulum] → triol metabolite of pravastatin [cytosol] | several | - | - | - Closed in the default model.
efflux of triol metabolite of pravastatin into bile | ATP [cytosol] + H2O [cytosol] + triol metabolite of pravastatin [cytosol] → ADP [cytosol] + H+ [cytosol] + Pi [cytosol] + triol metabolite of pravastatin [extracellular] | several | - | ABCC2 or ABCB11 or ABCG2 | 16714062, 17177112 Closed in the default model.
exit of triol metabolite of pravastatin into hepatic vein | triol metabolite of pravastatin [cytosol] → triol metabolite of pravastatin [extracellular] | several | - | - | 1680649, 11192473, 9804052, 16714062, 18563955 Closed in the default model.
efflux of pitavastatin by BCRP from the enterocytes into lumen | ATP [cytosol] + H2O [cytosol] + pitavastatin [cytosol] → ADP [cytosol] + H+ [cytosol] + Pi [cytosol] + pitavastatin [extracellular] | several | - | ABCG2 | -
efflux of pitavastatin from enterocytes into portal blood | pitavastatin [cytosol] → pitavastatin [extracellular] | several | - | - | 17721009, 17657716, 17086094 Closed in the default model.
PTVSTitr | pitavastatin [cytosol] → pitavastatin [endoplasmic reticulum] | several | - | - | - Closed in the default model.
glucuronidation of pitavastatin in hepatocytes | 2 UDP-glucuronate + pitavastatin → 2 UDP + pitavastatin-glucuronide | endoplasmic reticulum | 2.4.1.17 | UGT1A6 or UGT2B7 or UGT1A1 or UGT1A3 or UGT1A4 | 12519692, 15801541, 11950779 Closed in the default model.
spontaneous conversion of glucuronide to lactone form of pitavastatin in hepatocytes | pitavastatin-glucuronide → 2 glucuronate + pitavastatin-lactone | endoplasmic reticulum | - | - | 12519692, 15801541, 11950779 Closed in the default model.
hydrolysis of latone to free acid form of pitavastatin in hepatocytes | 2 H2O + pitavastatin-lactone → 2 H+ + pitavastatin | endoplasmic reticulum | 3.1.1.2 | PON3 | 12519692, 15801541, 11950779 Closed in the default model.
oxidation of pitavastatin to pitavastatin-M13 in hepatocytes | H+ + NADPH + 2 O2 + pitavastatin → H2O2 + NADP+ + pitavastatin-M13 | endoplasmic reticulum | 1.14.13.-, 1.14.14.1 | CYP2C9 or CYP2C8 | 12519692, 10077432 Closed in the default model.
PTVSTM13itr | pitavastatin-M13 [endoplasmic reticulum] → pitavastatin-M13 [cytosol] | several | - | - | - Closed in the default model.
PTVSTM13te | pitavastatin-M13 [cytosol] → pitavastatin-M13 [extracellular] | several | - | - | - Closed in the default model.
oxidation of pitavastatin to pitavastatin-M3 in hepatocytes | O2 + pitavastatin → 2 H2O + pitavastatin-M3 | endoplasmic reticulum | 1.14.13.- | CYP3A4 | 12519692, 10077432 Closed in the default model.
PTVSTLACitr | pitavastatin-lactone [endoplasmic reticulum] → pitavastatin-lactone [cytosol] | several | - | - | - Closed in the default model.
exit of pravastatin-lactone into hepatic vein | pitavastatin-lactone [cytosol] → pitavastatin-lactone [extracellular] | several | - | - | 12519692, 22356292 Closed in the default model.
efflux of fluvastatin into bile for excretion into faeces | ATP [cytosol] + H2O [cytosol] + fluvastatin [cytosol] → ADP [cytosol] + H+ [cytosol] + Pi [cytosol] + fluvastatin [extracellular] | several | - | - | -
efflux of fluvastatin from enterocytes into portal blood | fluvastatin [cytosol] → fluvastatin [extracellular] | several | - | - | 11368292 Closed in the default model.
threo isomer formation of fluvastatin | fluvastatin → threo-isomer of fluvastain | cytosol | - | - | 8104114 Closed in the default model.
exit of threo-isomer of fluvastain into hepatic vein for excretion in urine | threo-isomer of fluvastain [cytosol] → threo-isomer of fluvastain [extracellular] | several | - | - | 8104114, 11368292 Closed in the default model.
FVSitx | fluvastatin [cytosol] → fluvastatin [peroxisome] | several | - | - | - Closed in the default model.
formation of deoxy-fluvastatin-dinor | CoA + H2O + NAD+ + fluvastatin → acetyl-CoA + H+ + H2O2 + NADH + deoxy-fluvastatin-dinor | peroxisome | 1.3.3.6, 4.2.1.17, 1.1.1.35, 2.3.1.16 | ACAA1 or EHHADH or HSD17B4 or ACOX1 | 9804052, 8104114 Closed in the default model.
FVSCOAhc | ATP + CoA + fluvastatin → AMP + PPi + fluvastatin-CoA form | cytosol | - | - | - Closed in the default model.
FVSCOAitx | fluvastatin-CoA form [cytosol] → fluvastatin-CoA form [peroxisome] | several | - | - | - Closed in the default model.
beta oxidation (4 cycles) & CYP oxidation of fluvastatin-CoA to des-isoproylpropionic-acid-fluvastatin-CoA in hepatocytes | 4 CoA + 2 H2O + 4 NAD+ + NADPH + 2 O2 + fluvastatin-CoA form → 4 acetyl-CoA + 3 H+ + 2 H2O2 + 4 NADH + NADP+ + des-isoproylpropionic-acid-fluvastatin-CoA | peroxisome | 1.3.3.6, 4.2.1.17, 1.1.1.35, 2.3.1.16, 1.14.13.- | ACAA1 or EHHADH or HSD17B4 or CYP2C9 or ACOX1 | 9804052, 8104114 Closed in the default model.
PROFVSCOAitx | des-isoproylpropionic-acid-fluvastatin-CoA [peroxisome] → des-isoproylpropionic-acid-fluvastatin-CoA [cytosol] | several | - | - | - Closed in the default model.
thioesterase/ hydrolase for release of des-isoproylpropionic-acid-fluvastatin in hepatocytes | H2O + 2 SAM + des-isoproylpropionic-acid-fluvastatin-CoA → CoA + 2 H+ + 2 SAH + des-isoproylpropionic-acid-fluvastatin | cytosol | - | - | 9804052, 8104114 Closed in the default model.
exit of des-isoproylpropionic-acid-fluvastatin into hepatic vein | des-isoproylpropionic-acid-fluvastatin [cytosol] → des-isoproylpropionic-acid-fluvastatin [extracellular] | several | - | - | 8104114, 11368292 Closed in the default model.
FVSitr | fluvastatin [cytosol] → fluvastatin [endoplasmic reticulum] | several | - | - | - Closed in the default model.
oxidation of fluvastatin to 5-hydroxy-fluvastatin in hepatocytes | H+ + NADPH + O2 + fluvastatin → H2O + NADP+ + 5-hydroxy-fluvastatin | endoplasmic reticulum | 1.14.13.-, 1.14.14.1 | CYP2D6 or CYP2C9 or CYP2C8 or CYP3A4 | 10064574, 11368292, 8104114, 9804052 Closed in the default model.
glucuronidation of 5-hydroxy-fluvastatin | UDP-glucuronate + 5-hydroxy-fluvastatin → H+ + UDP + 5-hydroxy-fluvastatin-glucuronide | endoplasmic reticulum | - | - | 8104114 Closed in the default model.
glucuronidation of 6-hydroxy-fluvastatin | UDP-glucuronate + 5-hydroxy-fluvastatin → H+ + UDP + 6-hydroxy-fluvastatin-glucuronide | endoplasmic reticulum | - | - | 8104114 Closed in the default model.
5OHFVSitr | 5-hydroxy-fluvastatin [endoplasmic reticulum] → 5-hydroxy-fluvastatin [cytosol] | several | - | - | - Closed in the default model.
efflux of 5-hydroxy-fluvastatin into bile for excretion into faeces | ATP [cytosol] + H2O [cytosol] + 5-hydroxy-fluvastatin [cytosol] → ADP [cytosol] + H+ [cytosol] + Pi [cytosol] + 5-hydroxy-fluvastatin [extracellular] | several | - | - | - Closed in the default model.
oxidation of fluvastatin to 6-hydroxy-fluvastatin in hepatocytes | H+ + NADPH + O2 + fluvastatin → H2O + NADP+ + 6-hydroxy-fluvastatin | endoplasmic reticulum | 1.14.13.- | CYP2C9 | 10064574, 11368292, 8104114, 9804052 Closed in the default model.
oxidation of fluvastatin to N-desisopropyl-fluvastatin in hepatocytes | 4 H+ + NADPH + O2 + 3 SAH + fluvastatin → H2O2 + NADP+ + 3 SAM + N-desisopropyl-fluvastatin | endoplasmic reticulum | 1.14.13.- | CYP2C9 | 10064574, 11368292, 8104114, 9804052 Closed in the default model.
glucuronidation of fluvastatin | UDP-glucuronate + fluvastatin → H+ + UDP + fluvstatin-glucuronide | endoplasmic reticulum | - | - | 15801541, 11950779, 8104114 Closed in the default model.
spontaneous conversion of glucuronide to trans-lactone-fluvastatin in hepatocytes | fluvstatin-glucuronide → glucuronate + trans-lactone-fluvastatin | endoplasmic reticulum | - | - | 15801541, 11950779, 8104114 Closed in the default model.
hydrolysis of lactone to fluvastatin in hepatocytes | H2O + trans-lactone-fluvastatin → fluvastatin | endoplasmic reticulum | - | - | 15801541, 11950779, 8104114 Closed in the default model.
TLACFVSitr | trans-lactone-fluvastatin [endoplasmic reticulum] → trans-lactone-fluvastatin [cytosol] | several | - | - | - Closed in the default model.
exit of trans-lactone-fluvastatin into hepatic vein for excretion in urine | trans-lactone-fluvastatin [cytosol] → trans-lactone-fluvastatin [extracellular] | several | - | - | 8104114, 11368292 Closed in the default model.
conversion of lactone to acid form of atorvastatin in hepatocytes | H2O + atorvastatin-lactone → H+ + atorvastatin-acid | cytosol | 3.1.1.2 | PON3 | 11038166, 14531725, 11950779 Closed in the default model.
efflux of atorvastatin acid by P-gp from the enterocytes into lumen | ATP [cytosol] + H2O [cytosol] + atorvastatin-acid [cytosol] → ADP [cytosol] + H+ [cytosol] + Pi [cytosol] + atorvastatin-acid [extracellular] | several | 3.6.3.44 | ABCB1 | 10751037, 15616150
uptake of atorvastatin by enterocytes by MCT1 | H+ [extracellular] + atorvastatin-acid [extracellular] → H+ [cytosol] + atorvastatin-acid [cytosol] | several | - | SLC16A1 | 10751037, 14695265, 9639576 Closed in the default model.
lactonization of atorvastatin in hepatocytes | ATP + atorvastatin-acid → AMP + PPi + atorvastatin-lactone | cytosol | - | - | 11038166, 14531725, 11950779 Closed in the default model.
efflux of atorvastatin lactone by P-gp from the enterocytes into lumen | ATP [cytosol] + H2O [cytosol] + atorvastatin-lactone [cytosol] → ADP [cytosol] + H+ [cytosol] + Pi [cytosol] + atorvastatin-lactone [extracellular] | several | 3.6.3.44 | ABCB1 | 15616150
passive diffusion of atorvastatin lactone into hepatocytes | atorvastatin-lactone [extracellular] → atorvastatin-lactone [cytosol] | several | - | - | 21710988, 14531725 Closed in the default model.
ATVLACitr | atorvastatin-lactone [cytosol] → atorvastatin-lactone [endoplasmic reticulum] | several | - | - | - Closed in the default model.
oxidation of atorvastatin lactone to 2-hydroxy-atorvastatin-lactone in hepatocytes | H+ + NADPH + O2 + atorvastatin-lactone → H2O + NADP+ + 2-hydroxy-atorvastatin-lactone / ortho-hydroxy-atorvastatin lactone | endoplasmic reticulum | 1.14.13.-, 1.14.14.1 | CYP3A5 or CYP3A4 | 14531725, 9804052, 12036392, 15998357, 16388406, 18720283 Closed in the default model.
glucuronidation of 2-hydroxy-atorvastatin-lactone in hepatocytes | UDP-glucuronate + 2-hydroxy-atorvastatin-lactone / ortho-hydroxy-atorvastatin lactone → H+ + UDP + 2-hydroxy-atorvastatin-lactone-glucuronide | endoplasmic reticulum | 2.4.1.17 | UGT1A3 or UGT1A4 | 17470524, 16258024 Closed in the default model.
2HATVLACGLUCitr | 2-hydroxy-atorvastatin-lactone-glucuronide [endoplasmic reticulum] → 2-hydroxy-atorvastatin-lactone-glucuronide [cytosol] | several | - | - | - Closed in the default model.
efflux of 2-hydroxy-atorvastatin-lactone-glucuronide into bile | ATP [cytosol] + H2O [cytosol] + 2-hydroxy-atorvastatin-lactone-glucuronide [cytosol] → ADP [cytosol] + H+ [cytosol] + Pi [cytosol] + 2-hydroxy-atorvastatin-lactone-glucuronide [extracellular] | several | - | ABCC2 or ABCB1 | 17470524, 16258024 Closed in the default model.
oxidation of atorvastatin lactone to 4-hydroxy-atorvastatin-lactone in hepatocytes | H+ + NADPH + O2 + atorvastatin-lactone → H2O + NADP+ + 4-hydroxy-atorvastatin-lactone / para-hydroxy-atorvastatin lactone | endoplasmic reticulum | 1.14.13.-, 1.14.14.1 | CYP3A5 or CYP3A4 | 14531725, 9804052, 12036392, 15998357, 16388406, 18720283 Closed in the default model.
4HATVLACitr | 4-hydroxy-atorvastatin-lactone / para-hydroxy-atorvastatin lactone [endoplasmic reticulum] → 4-hydroxy-atorvastatin-lactone / para-hydroxy-atorvastatin lactone [cytosol] | several | - | - | - Closed in the default model.
conversion of 4-hydroxy-atorvastatin-lactone to its acid form in hepatocytes | H2O + 4-hydroxy-atorvastatin-lactone / para-hydroxy-atorvastatin lactone → H+ + 4-hydroxy-atorvastatin-acid / para-hydroxy-atorvastatin acid | cytosol | 3.1.1.2 | PON3 | 11038166, 14531725, 11950779 Closed in the default model.
efflux of 4-hydroxy-atorvastatin-acid into bile | ATP [cytosol] + H2O [cytosol] + 4-hydroxy-atorvastatin-acid / para-hydroxy-atorvastatin acid [cytosol] → ADP [cytosol] + H+ [cytosol] + Pi [cytosol] + 4-hydroxy-atorvastatin-acid / para-hydroxy-atorvastatin acid [extracellular] | several | - | ABCC2 or ABCB1 | 17470524, 16258024
efflux of 4-hydroxy-atorvastatin-acid into portal blood | 4-hydroxy-atorvastatin-acid / para-hydroxy-atorvastatin acid [cytosol] → 4-hydroxy-atorvastatin-acid / para-hydroxy-atorvastatin acid [extracellular] | several | - | - | 14531725, 9804052, 12036392, 18720283 Closed in the default model.
conversion of 4-hydroxy-atorvastatin-lactone to its acid form in hepatocytes | ATP + 4-hydroxy-atorvastatin-acid / para-hydroxy-atorvastatin acid → AMP + PPi + 4-hydroxy-atorvastatin-lactone / para-hydroxy-atorvastatin lactone | cytosol | - | - | 11038166, 14531725, 11950779 Closed in the default model.
efflux of 4-hydroxy-atorvastatin-lactone into bile | ATP [cytosol] + H2O [cytosol] + 4-hydroxy-atorvastatin-lactone / para-hydroxy-atorvastatin lactone [cytosol] → ADP [cytosol] + H+ [cytosol] + Pi [cytosol] + 4-hydroxy-atorvastatin-lactone / para-hydroxy-atorvastatin lactone [extracellular] | several | - | ABCC2 or ABCB1 | 17470524, 16258024
efflux of 4-hydroxy-atorvastatin-lactone into portal blood | 4-hydroxy-atorvastatin-lactone / para-hydroxy-atorvastatin lactone [cytosol] → 4-hydroxy-atorvastatin-lactone / para-hydroxy-atorvastatin lactone [extracellular] | several | - | - | 14531725, 9804052, 12036392, 18720283 Closed in the default model.
glucuronidation of atorvastatin lactone to atorvastain lactone ether glucuronide (G3) in hepatocytes | UDP-glucuronate + atorvastatin-lactone → H+ + UDP + atorvastatin-lactone-ether-glucuronide / G3 | endoplasmic reticulum | 2.4.1.17 | UGT2B7 or UGT1A1 or UGT1A8 or UGT1A3 or UGT1A4 | 17470524 Closed in the default model.
spontaneous conversion of atorvastain lactone ether glucuronide (G3) to atorvastatin-lactone in hepatocytes | H2O + atorvastatin-lactone-ether-glucuronide / G3 → glucuronate + atorvastatin-lactone | endoplasmic reticulum | - | - | 17470524 Closed in the default model.
ATVACIDitr | atorvastatin-acid [cytosol] → atorvastatin-acid [endoplasmic reticulum] | several | - | - | - Closed in the default model.
oxidation of atorvastatin acid to 2-hydroxy-atorvastatin-acid in hepatocytes | H+ + NADPH + O2 + atorvastatin-acid → H2O + NADP+ + 2-hydroxy-atorvastatin-acid / ortho-hydroxy-atorvastatin acid | endoplasmic reticulum | 1.14.13.-, 1.14.14.1 | CYP3A5 or CYP2C8 or CYP3A4 | 14531725, 9804052, 12036392, 15998357, 16388406, 18720283 Closed in the default model.
glucuronidation of 2-hydroxy-atorvastatin-acid in hepatocytes | UDP-glucuronate + 2-hydroxy-atorvastatin-acid / ortho-hydroxy-atorvastatin acid → UDP + 2-hydroxy-atorvastatin-acyl-glucuronide | endoplasmic reticulum | 2.4.1.17 | UGT1A3 or UGT1A4 | 17470524, 16258024 Closed in the default model.
2HATVACIDGLUCitr | 2-hydroxy-atorvastatin-acyl-glucuronide [endoplasmic reticulum] → 2-hydroxy-atorvastatin-acyl-glucuronide [cytosol] | several | - | - | - Closed in the default model.
efflux of 2-hydroxy-atorvastatin-acyl-glucuronide into bile | ATP [cytosol] + H2O [cytosol] + 2-hydroxy-atorvastatin-acyl-glucuronide [cytosol] → ADP [cytosol] + H+ [cytosol] + Pi [cytosol] + 2-hydroxy-atorvastatin-acyl-glucuronide [extracellular] | several | - | ABCC2 or ABCB1 | 17470524, 16258024 Closed in the default model.
2HATVACIDitr | 2-hydroxy-atorvastatin-acid / ortho-hydroxy-atorvastatin acid [endoplasmic reticulum] → 2-hydroxy-atorvastatin-acid / ortho-hydroxy-atorvastatin acid [cytosol] | several | - | - | - Closed in the default model.
conversion of 2-hydroxy-atorvastatin-acid to its lactone form in hepatocytes | ATP + 2-hydroxy-atorvastatin-acid / ortho-hydroxy-atorvastatin acid → AMP + PPi + 2-hydroxy-atorvastatin-lactone / ortho-hydroxy-atorvastatin lactone | cytosol | - | - | 11038166, 14531725, 11950779 Closed in the default model.
conversion of 2-hydroxy-atorvastatin-lactone to its acid form in hepatocytes | H2O + 2-hydroxy-atorvastatin-lactone / ortho-hydroxy-atorvastatin lactone → H+ + 2-hydroxy-atorvastatin-acid / ortho-hydroxy-atorvastatin acid | cytosol | 3.1.1.2 | PON3 | 11038166, 14531725, 11950779 Closed in the default model.
efflux of 2-hydroxy-atorvastatin-acid into bile | ATP [cytosol] + H2O [cytosol] + 2-hydroxy-atorvastatin-acid / ortho-hydroxy-atorvastatin acid [cytosol] → ADP [cytosol] + H+ [cytosol] + Pi [cytosol] + 2-hydroxy-atorvastatin-acid / ortho-hydroxy-atorvastatin acid [extracellular] | several | - | ABCC2 or ABCB1 | 17470524, 16258024
efflux of 2-hydroxy-atorvastatin-acid into portal blood | 2-hydroxy-atorvastatin-acid / ortho-hydroxy-atorvastatin acid [cytosol] → 2-hydroxy-atorvastatin-acid / ortho-hydroxy-atorvastatin acid [extracellular] | several | - | - | 14531725, 9804052, 12036392, 18720283 Closed in the default model.
efflux of 2-hydroxy-atorvastatin-lactone into bile | ATP [cytosol] + H2O [cytosol] + 2-hydroxy-atorvastatin-lactone / ortho-hydroxy-atorvastatin lactone [cytosol] → ADP [cytosol] + H+ [cytosol] + Pi [cytosol] + 2-hydroxy-atorvastatin-lactone / ortho-hydroxy-atorvastatin lactone [extracellular] | several | - | ABCC2 or ABCB1 | 17470524, 16258024
efflux of 2-hydroxy-atorvastatin-lactone into portal blood | 2-hydroxy-atorvastatin-lactone / ortho-hydroxy-atorvastatin lactone [cytosol] → 2-hydroxy-atorvastatin-lactone / ortho-hydroxy-atorvastatin lactone [extracellular] | several | - | - | 14531725, 9804052, 12036392, 18720283 Closed in the default model.
oxidation of atorvastatin acid to 4-hydroxy-atorvastatin-acid in hepatocytes | H+ + NADPH + O2 + atorvastatin-acid → H2O + NADP+ + 4-hydroxy-atorvastatin-acid / para-hydroxy-atorvastatin acid | endoplasmic reticulum | 1.14.13.-, 1.14.14.1 | CYP3A5 or CYP2C8 or CYP3A4 | 14531725, 9804052, 12036392, 15998357, 16388406, 18720283 Closed in the default model.
4HATVACIDitr | 4-hydroxy-atorvastatin-acid / para-hydroxy-atorvastatin acid [endoplasmic reticulum] → 4-hydroxy-atorvastatin-acid / para-hydroxy-atorvastatin acid [cytosol] | several | - | - | - Closed in the default model.
glucuronidation of atorvastatin to atorvastatin acyl glucuronide (G2) in hepatocytes | UDP-glucuronate + atorvastatin-acid → UDP + atorvastatin-acyl-glucuronide / G2 | endoplasmic reticulum | 2.4.1.17 | UGT2B7 or UGT1A1 or UGT1A8 or UGT1A3 or UGT1A4 | 17470524 Closed in the default model.
spontaneous conversion of glucuronide (G2) to lactone form of atorvastatin | atorvastatin-acyl-glucuronide / G2 → glucuronate + atorvastatin-lactone | endoplasmic reticulum | - | - | 17470524 Closed in the default model.
glucuronidation of atorvastatin to atorvastatin ether glucuronide (G1) in hepatocytes | 2 UDP-glucuronate + atorvastatin-acid → 2 H+ + 2 UDP + atorvastatin-ether-glucuronide -G1 | endoplasmic reticulum | 2.4.1.17 | UGT1A9 or UGT1A3 or UGT1A4 | 17470524 Closed in the default model.
spontaneous conversion of atorvastatin ether glucuronide (G1) to atorvastatin-acid | 2 H2O + atorvastatin-ether-glucuronide -G1 → 2 glucuronate + atorvastatin-acid | endoplasmic reticulum | - | - | 17470524 Closed in the default model.
passive diffusion of atorvastatin into enterocytes | atorvastatin-acid [extracellular] → atorvastatin-acid [cytosol] | several | - | - | 21710988, 14531725 Closed in the default model.
exit of rosuvastatin into hepatic vein | rosuvastatin [cytosol] → rosuvastatin [extracellular] | several | - | - | 11256847, 14693307 Closed in the default model.
RSVitr | rosuvastatin [cytosol] → rosuvastatin [endoplasmic reticulum] | several | - | - | - Closed in the default model.
demethylation of rosuvastatin in hepatocytes | H+ + NADPH + O2 + 2 SAH + rosuvastatin → H2O2 + NADP+ + 2 SAM + N-desmethyl-rosuvastatin | endoplasmic reticulum | 1.14.13.- | CYP2C9 or CYP2C19 | 14693307, 11256847, 22108655 Closed in the default model.
glucuronidation of rosuvastatin in hepatocytes | 2 UDP-glucuronate + rosuvastatin → 2 UDP + rosuvastatin-glucuronide | endoplasmic reticulum | - | - | 14693307, 11256847, 22108655 Closed in the default model.
spontaneous conversion to rosuvastatin-5S-lactone in hepatocytes | rosuvastatin-glucuronide → 2 glucuronate + rosuvastatin-5S-lactone | endoplasmic reticulum | - | - | 14693307, 11256847, 22108655, 11950779, 15801541 Closed in the default model.
beta-glucuronidase of rosuvastatin-glucuronide in hepatocytes | 2 H2O + rosuvastatin-glucuronide → 2 glucuronate + 2 H+ + rosuvastatin | endoplasmic reticulum | - | - | 14693307, 11256847, 22108655, 11950779, 15801541 Closed in the default model.
efflux of thiomethyl-sulphoxide-acetaminophen-glucuronide into hepatic vein | ATP [cytosol] + H2O [cytosol] + thiomethyl-sulphoxide-acetaminophen-glucuronide [cytosol] → ADP [cytosol] + H+ [cytosol] + Pi [cytosol] + thiomethyl-sulphoxide-acetaminophen-glucuronide [extracellular] | several | - | - | 1026559, 11215692 Closed in the default model.
3ISPVSitr | 3-alpha-iso-pravastatin [endoplasmic reticulum] → 3-alpha-iso-pravastatin [cytosol] | several | - | - | - Closed in the default model.
3OHACMPitr | 3-hydroxy-acetaminophen [cytosol] → 3-hydroxy-acetaminophen [endoplasmic reticulum] | several | - | - | - Closed in the default model.
5OHFVSGLUitr | 5-hydroxy-fluvastatin-glucuronide [cytosol] → 5-hydroxy-fluvastatin-glucuronide [endoplasmic reticulum] | several | - | - | - Closed in the default model.
6CSMVitr | 6'-beta-carboxy-simvastatin-lactone form [cytosol] → 6'-beta-carboxy-simvastatin-lactone form [endoplasmic reticulum] | several | - | - | - Closed in the default model.
6HMSMVitr | 6'-beta-hydroxy-methyl-simvastatin-lactone form [cytosol] → 6'-beta-hydroxy-methyl-simvastatin-lactone form [endoplasmic reticulum] | several | - | - | - Closed in the default model.
6OHFVSitr | 6-hydroxy-fluvastatin [cytosol] → 6-hydroxy-fluvastatin [endoplasmic reticulum] | several | - | - | - Closed in the default model.
6OHFVSGLUitr | 6-hydroxy-fluvastatin-glucuronide [cytosol] → 6-hydroxy-fluvastatin-glucuronide [endoplasmic reticulum] | several | - | - | - Closed in the default model.
AM1ACCSitr | AM1Ac (cyclosporine) [cytosol] → AM1Ac (cyclosporine) [endoplasmic reticulum] | several | - | - | - Closed in the default model.
AM1CGLCitr | AM1c-glucuronide (cyclosporine) [cytosol] → AM1c-glucuronide (cyclosporine) [endoplasmic reticulum] | several | - | - | - Closed in the default model.
CARIBUPGLU_Sitr | S-carboxy ibuprofen glucuronide [cytosol] → S-carboxy ibuprofen glucuronide [endoplasmic reticulum] | several | - | - | - Closed in the default model.
CRVSM31itr | cerivastatin-M31 [cytosol] → cerivastatin-M31 [endoplasmic reticulum] | several | - | - | - Closed in the default model.
DEOXFVSitx | deoxy-fluvastatin-dinor [cytosol] → deoxy-fluvastatin-dinor [peroxisome] | several | - | - | - Closed in the default model.
DESFVSitr | N-desisopropyl-fluvastatin [cytosol] → N-desisopropyl-fluvastatin [endoplasmic reticulum] | several | - | - | - Closed in the default model.
EPOXTACitr | 31-O-Desmethyl,19-Hydroxy,37, 39-Epoxy-tacrolimus [cytosol] → 31-O-Desmethyl,19-Hydroxy,37, 39-Epoxy-tacrolimus [endoplasmic reticulum] | several | - | - | - Closed in the default model.
FVSTETitr | des-isopropyl-dihydro-fluvastatin-tetranor [cytosol] → des-isopropyl-dihydro-fluvastatin-tetranor [endoplasmic reticulum] | several | - | - | - Closed in the default model.
glucuronidation of des-isopropyl-dihydro-fluvastatin-tetranor | UDP-glucuronate + des-isopropyl-dihydro-fluvastatin-tetranor → H+ + UDP + des-isopropyl-dihydro-fluvastatin-tetranor-glucuronide | endoplasmic reticulum | - | - | 8104114 Closed in the default model.
FVSTETGLUitr | des-isopropyl-dihydro-fluvastatin-tetranor-glucuronide [cytosol] → des-isopropyl-dihydro-fluvastatin-tetranor-glucuronide [endoplasmic reticulum] | several | - | - | - Closed in the default model.
GLC3MEACPitr | glucuronide-conjugate of 3-methoxy-acetaminophen [cytosol] → glucuronide-conjugate of 3-methoxy-acetaminophen [endoplasmic reticulum] | several | - | - | - Closed in the default model.
GTACMPitr | glucuronide-thiomethyl-acetaminophen conjugate [cytosol] → glucuronide-thiomethyl-acetaminophen conjugate [endoplasmic reticulum] | several | - | - | - Closed in the default model.
LSTN1GLUCitr | Losartan-N1-glucuronide [cytosol] → Losartan-N1-glucuronide [endoplasmic reticulum] | several | - | - | - Closed in the default model.
LSTNM1itr | Losartan-M1 [cytosol] → Losartan-M1 [endoplasmic reticulum] | several | - | - | - Closed in the default model.